One subsystem of Path2Models BMID000000140331, a genome-scale metabolic model of Streptobacillus moniliformis (strain ATCC 14647 / DSM 12112 / NCTC 10651 / 9901): 1 reaction and 1 gene.
The model assigns no subsystems; reactions are grouped by the KEGG pathway of their KEGG reaction, so a group may be only a fragment of its pathway. Arrows are two-way because the pipeline did not curate directions.

reaction | equation | compartment | EC | gene rule | PMID
Acetyl-CoA:acetyl-CoA C-acetyltransferase | CoA + acetoacetyl-CoA(4-) ⇌ 2 acetyl-CoA(4-) | intracellular | 2.3.1.16, 2.3.1.9 | SMON_RS06575 [Smon_1292] | -

Subsystem: Lysine degradation